Organism: Rattus norvegicus
Category: Metabolic

## Description
A triglyceride (TG, triacylglycerol, TAG, or triacylglyceride) is an ester derived from glycerol and three fatty acids. Triglycerides are the main constituents of body fat in humans and other animals, as well as vegetable fat. They are also present in the blood to enable the bidirectional transference of adipose fat and blood glucose from the liver, and are a major component of human skin oils (Wikipedia). De novo biosynthesis of triglycerides is also known as the phosphatidic acid pathway, and it is mainly associated with the liver and adipose tissue. All membrane-localized enzymes are coloured dark green in the image. First, dihydroxyacetone phosphate (or glycerone phosphate) from glycolysis is used by the cytosolic enzyme glycerol-3-phosphate dehydrogenase [NAD(+)] to synthesize sn-glycerol 3-phosphate. Second, the mitochondrial outer membrane enzyme glycerol-3-phosphate acyltransferase esterifies an acyl-group to the sn-1 position of sn-glycerol 3-phosphate to form 1-acyl-sn-glycerol 3-phosphate (lysophosphatidic acid or LPA). The next three steps are localized to the endoplasmic reticulum membrane. The enzyme 1-acyl-sn-glycerol-3-phosphate acyltransferase converts LPA into phosphatidic acid (1,2-diacyl-sn-glycerol 3-phosphate) by esterifying an acyl-group to the sn-2 position of the glycerol backbone. Next, magnesium-dependent phosphatidate phosphatase catalyzes the conversion of phosphatidic acid into diacylglycerol. Last, the enzyme diacylglycerol O-acyltransferase synthesizes triacylglycerol from diacylglycerol and a fatty acyl-CoA.

## Steps
1. NADH + Dihydroxyacetone phosphate + Hydrogen Ion => NAD + Glycerol 3-phosphate; catalyst: Glycerol-3-phosphate dehydrogenase [NAD(+)], cytoplasmic (Gpd1l)
2. Heneicosanoyl-CoA + Glycerol 3-phosphate => Coenzyme A + LPA(21:0/0:0); catalyst: Glycerol-3-phosphate acyltransferase 2, mitochondrial (Gpat2)
3. Transport: LPA(21:0/0:0) [Mitochondrial Outer Membrane] => LPA(21:0/0:0) [Endoplasmic Reticulum Membrane]
4. LPA(21:0/0:0) + Tridecanoyl-CoA => Coenzyme A + PA(21:0/13:0); catalyst: 1-acylglycerol-3-phosphate O-acyltransferase 1
5. Water + PA(21:0/13:0) => Phosphate + DG(21:0/13:0/0:0); catalyst: Lipin 2
6. Isodocosanoyl-CoA + DG(21:0/13:0/0:0) => Coenzyme A + TG(21:0/13:0/i-22:0); catalyst: Diacylglycerol O-acyltransferase (Dgat1)

## Linked pathways
Glycolysis via Dihydroxyacetone phosphate

## Proteins
Glycerol-3-phosphate dehydrogenase [NAD(+)] (Gpd1l, D3ZAP9); Glycerol-3-phosphate acyltransferase 2, mitochondrial (Gpat2, D3ZI76); 1-acylglycerol-3-phosphate O-acyltransferase 1; Lipin 2; Diacylglycerol O-acyltransferase 1 (Dgat1, Q9ERM3)

## Metabolites
Coenzyme A; DG(21:0/13:0/0:0); Dihydroxyacetone phosphate; Glycerol 3-phosphate; Heneicosanoyl-CoA; Hydrogen Ion; Isodocosanoyl-CoA; LPA(21:0/0:0); NAD; NADH; PA(21:0/13:0); Phosphate; TG(21:0/13:0/i-22:0); Tridecanoyl-CoA; Water

Pathway: De Novo Triacylglycerol Biosynthesis TG(21:0/13:0/i-22:0) (SMP0105762, PW106803)